Generated by homology with MetaCyc database (JunGeng/Microbiota-D3), a genome-scale metabolic model of an organism or community that the file does not name: subsystems with one or two reactions (part 6 of 6)

5,6-dimethylbenzimidazole biosynthesis I (aerobic)
- ATP + riboflavin -> ADP + FMN + H+ in the system. riboflavin kinase (EC 2.7.1.26), encoded by WP_002574100.1.

roseoflavin biosynthesis
- ATP + riboflavin -> ADP + FMN + H+ in the system. riboflavin kinase (EC 2.7.1.26), encoded by WP_002574100.1.

6-methylpretetramide biosynthesis
- ATP + L-glutamine + malonyl-CoA + H2O -> AMP + malonamoyl-CoA + L-glutamate + diphosphate + H+ in the system. malonamoyl-CoA synthetase, encoded by WP_002574280.1.

deethylsimazine degradation
- deethylsimazine + H2O -> chloride + N-ethylammeline + H+ in the system. deethylsimazine hydrolase, encoded by WP_002574124.1.

dissimilatory sulfate reduction I (to hydrogen sufide))
- A(H2) + DsrC-L-Cysteine + 2 H+ + sulfite -> an oxidized electron carrier + DsrC-trisulfides + 3 H2O in the system. dissimilatory sulfite reductase (EC 1.8.99.5), encoded by WP_002574273.1 or WP_002574274.1 or WP_002574287.1 or WP_002574288.1.

superpathway of tetrathionate reduction (Salmonella typhimurium)
- A(H2) + DsrC-L-Cysteine + 2 H+ + sulfite -> an oxidized electron carrier + DsrC-trisulfides + 3 H2O in the system. dissimilatory sulfite reductase (EC 1.8.99.5), encoded by WP_002574273.1 or WP_002574274.1 or WP_002574287.1 or WP_002574288.1.

superpathway of thiosulfate metabolism (Desulfovibrio sulfodismutans)
- A(H2) + DsrC-L-Cysteine + 2 H+ + sulfite -> an oxidized electron carrier + DsrC-trisulfides + 3 H2O in the system. dissimilatory sulfite reductase (EC 1.8.99.5), encoded by WP_002574273.1 or WP_002574274.1 or WP_002574287.1 or WP_002574288.1.

L-threitol degradation
- L-erythrulose 1-phosphate <-> D-erythrulose 4-phosphate in the system. L-erythrulose 1-phosphate isomerase (EC 5.3.1.33), encoded by WP_002576306.1.

erythritol degradation I
- L-erythrulose 1-phosphate <-> D-erythrulose 4-phosphate in the system. L-erythrulose 1-phosphate isomerase (EC 5.3.1.33), encoded by WP_002576306.1.

D-threitol degradation
- ATP + D-erythrulose -> ADP + D-erythrulose 4-phosphate + H+ in the system. D-erythrulose kinase (EC 2.7.1.210), encoded by WP_002577143.1 or WP_002577356.1. PMID 26560079.

erythritol degradation II
- ATP + D-erythrulose -> ADP + D-erythrulose 4-phosphate + H+ in the system. D-erythrulose kinase (EC 2.7.1.210), encoded by WP_002577143.1 or WP_002577356.1. PMID 26560079.

D-arabitol degradation
- ATP + D-xylulose -> ADP + H+ + D-xylulose 5-phosphate in the system. D-xylulokinase;xylulose kinase;D-xyulokinase;D-xylulose kinase (EC 2.7.1.17), encoded by WP_002565127.1 or WP_002574298.1 or WP_002576118.1 or WP_002576582.1 or WP_002577247.1 or WP_002578162.1 or WP_002578164.1.

D-xylose degradation I
- ATP + D-xylulose -> ADP + H+ + D-xylulose 5-phosphate in the system. D-xylulokinase;xylulose kinase;D-xyulokinase;D-xylulose kinase (EC 2.7.1.17), encoded by WP_002565127.1 or WP_002574298.1 or WP_002576118.1 or WP_002576582.1 or WP_002577247.1 or WP_002578162.1 or WP_002578164.1.

D-xylose degradation III
- D-xylonate -> 2-dehydro-3-deoxy-D-arabinonate + H2O in the system. D-xylonate dehydratase (EC 4.2.1.82), encoded by WP_002572201.1.

D-xylose degradation V
- D-xylonate -> 2-dehydro-3-deoxy-D-arabinonate + H2O in the system. D-xylonate dehydratase (EC 4.2.1.82), encoded by WP_002572201.1.

ethylene glycol biosynthesis (engineered)
- D-xylonate -> 2-dehydro-3-deoxy-D-arabinonate + H2O in the system. D-xylonate dehydratase (EC 4.2.1.82), encoded by WP_002572201.1.

xanthine and xanthosine salvage
- phosphate + xanthosine -> alpha-D-ribose-1-phosphate + xanthine in the system. xanthosine phosphorylase;purine nucleoside phosphorylase (EC 2.4.2.1), encoded by WP_002576761.1. PMID 11337031, 12180982.

cyclohexane-1-carboxylate degradation (anaerobic)
- ATP + coenzyme A + cyclohexane-1-carboxylate + H2O -> AMP + cyclohexane-1-carbonyl-CoA + H+ + 2 phosphate in the system. cyclohexanecarboxylate-CoA ligase, encoded by WP_002575446.1.

benzoyl-CoA degradation III (anaerobic)
- 2-hydroxy-cyclohexane-1-carbonyl-CoA + NAD+ -> 2-ketocyclohexane-1-carbonyl-CoA + NADH + H+ in the system. 2-hydroxycyclohexanecarboxyl-CoA dehydrogenase, encoded by WP_002575740.1 or WP_002577670.1.

allantoin degradation to glyoxylate II
- (S)-ureidoglycine + H2O -> ammonium + (S)-ureidoglycolate in the system. (S)-ureidoglycine aminohydrolase (EC 3.5.3.26), encoded by WP_002564593.1.

pyrimidine nucleobases salvage I
- 5-phospho-alpha-D-ribose 1-diphosphate + uracil -> diphosphate + UMP in the system. uracil phosphoribosyltransferase (EC 2.4.2.9), encoded by WP_002564356.1.

UDP-alpha-D-glucuronate biosynthesis (from UDP-glucose)
- UDP-alpha-D-glucose + 2 NAD+ + H2O -> 2 NADH + 3 H+ + UDP-alpha-D-glucuronate in the system. UDP-glucose 6-dehydrogenase;UDP-glucose dehydrogenase (EC 1.1.1.22), encoded by WP_002566654.1.

D-galactose detoxification
- UDP-alpha-D-glucose <-> UDP-alpha-D-galactose in the system. UDP-glucose 4-epimerase;UDP-galactose 4-epimerase;UDP-D-glucose/UDP-D-galactose 4-epimerase;UDP-glucose-4-epimerase (EC 5.1.3.2), encoded by WP_002574869.1.

UDP-alpha-D-galactose biosynthesis
- UDP-alpha-D-glucose <-> UDP-alpha-D-galactose in the system. UDP-glucose 4-epimerase;UDP-galactose 4-epimerase;UDP-D-glucose/UDP-D-galactose 4-epimerase;UDP-glucose-4-epimerase (EC 5.1.3.2), encoded by WP_002574869.1.

colanic acid building blocks biosynthesis
- UDP-alpha-D-glucose <-> UDP-alpha-D-galactose in the system. UDP-glucose 4-epimerase;UDP-galactose 4-epimerase;UDP-D-glucose/UDP-D-galactose 4-epimerase;UDP-glucose-4-epimerase (EC 5.1.3.2), encoded by WP_002574869.1.

UDP-N-acetyl-D-galactosamine biosynthesis I
- UDP-N-acetyl-alpha-D-glucosamine <-> UDP-N-acetyl-alpha-D-galactosamine in the system. UDP-N-acetylglucosamine C4-epimerase;UDP-N-acetylgalactosamine 4-epimerase;UDP-N-acetylglucosamine 4-epimerase;UDP-N-acetylglucosamine 4'-epimerase;UDP-N-acetyl-glucosamine 4-epimerase (EC 5.1.3.7), encoded by WP_002574869.1.

nicotine degradation I (pyridine pathway)
- an oxidized electron carrier + (R)-nicotine + H2O -> A(H2) + (R)-6-hydroxynicotine in the system. nicotine dehydrogenase (EC 1.5.99.4), encoded by WP_002564901.1 or WP_002573253.1.
- an oxidized electron carrier + (S)-nicotine + H2O -> (S)-6-hydroxynicotine + A(H2) in the system. nicotine dehydrogenase (EC 1.5.99.4), encoded by WP_002564901.1 or WP_002573253.1.

propane degradation I
- propan-2-ol + NAD+ <-> acetone + NADH + H+ in the system. isopropanol dehydrogenase;propan-2-ol dehydrogenase, encoded by WP_002573689.1.

propane degradation II
- propan-2-ol + NAD+ <-> acetone + NADH + H+ in the system. isopropanol dehydrogenase;propan-2-ol dehydrogenase, encoded by WP_002573689.1.

2,5-xylenol and 3,5-xylenol degradation
- (R)-citramalate <-> citraconate + H2O in the system. (R)-2-methylmalate hydro-lyase (2-methylmaleate-forming) (EC 4.2.1.35), encoded by WP_002575378.1 or WP_002575379.1.

NAD biosynthesis from 2-amino-3-carboxymuconate semialdehyde
- 2 H+ + 5-phospho-alpha-D-ribose 1-diphosphate + quinolinate -> CO2 + beta-nicotinate D-ribonucleotide + diphosphate in the system. quinolinate phosphoribosyl transferase (decarboxylating);quinolinate phosphoribosyltransferase (decarboxylating);nicotinate-nucleotide pyrophosphorylase (EC 2.4.2.19), encoded by WP_002574581.1.
- ATP + beta-nicotinate D-ribonucleotide + H+ -> nicotinate adenine dinucleotide + diphosphate in the system. nicotinate mononucleotide adenylyltransferase;nicotinate-mononucleotide adenylyltransferase;nicotinamide mononucleotide adenylyltransferase;nicotinate nucleotide adenylyltransferase (EC 2.7.7.18), encoded by WP_002567616.1.

pyruvate fermentation to ethanol I
- acetyl-CoA + formate <-> coenzyme A + pyruvate in the system. pyruvate formate-lyase;pyruvate formate lyase (EC 2.3.1.54), encoded by WP_002566902.1.

Methanobacterium thermoautotrophicum biosynthetic metabolism
- ATP + hydrogencarbonate + pyruvate -> ADP + oxaloacetate + H+ + phosphate in the system. pyruvate carboxylase (EC 6.4.1.1), encoded by WP_002577522.1.

L-arginine degradation VI (arginase 2 pathway)
- (S)-1-pyrroline-5-carboxylate + NADH-P-OR-NOP + 2 H+ -> NAD(P)+ + L-proline in the system. pyrroline-5-carboxylate reductase;PCA reductase (EC 1.5.1.2), encoded by WP_002576256.1 or WP_002577715.1.
- 2-oxoglutarate + L-ornithine <-> L-glutamate + L-glutamate-5-semialdehyde in the system. ornithine aminotransferase;ornithine delta-transaminase;ornithine delta-aminotransferase;ornithine-delta-aminotransferase (EC 2.6.1.13), encoded by WP_002575800.1.

L-ornithine degradation II (Stickland reaction)
- (S)-1-pyrroline-5-carboxylate + NADH-P-OR-NOP + 2 H+ -> NAD(P)+ + L-proline in the system. pyrroline-5-carboxylate reductase;PCA reductase (EC 1.5.1.2), encoded by WP_002576256.1 or WP_002577715.1.
- 2-oxoglutarate + L-ornithine <-> L-glutamate + L-glutamate-5-semialdehyde in the system. ornithine aminotransferase;ornithine delta-transaminase;ornithine delta-aminotransferase;ornithine-delta-aminotransferase (EC 2.6.1.13), encoded by WP_002575800.1.

4-amino-2-methyl-5-diphosphomethylpyrimidine biosynthesis
- 4-amino-2-methyl-5-(phosphooxymethyl)pyrimidine + ATP -> ADP + 4-amino-2-methyl-5-(diphosphooxymethyl)pyrimidine in the system. 4-amino-2-methyl-5-phosphomethylpyrimidine kinase;HMP-P kinase;4-amino-2-methyl-5-hydroxymethylpyrimidine phosphate kinase;hydroxymethylpyrimidine phosphate (HMP-P) kinase (EC 2.7.4.7), encoded by WP_002577298.1.

4-amino-2-methyl-5-diphosphomethylpyrimidine biosynthesis (yeast)
- 4-amino-2-methyl-5-(phosphooxymethyl)pyrimidine + ATP -> ADP + 4-amino-2-methyl-5-(diphosphooxymethyl)pyrimidine in the system. 4-amino-2-methyl-5-phosphomethylpyrimidine kinase;HMP-P kinase;4-amino-2-methyl-5-hydroxymethylpyrimidine phosphate kinase;hydroxymethylpyrimidine phosphate (HMP-P) kinase (EC 2.7.4.7), encoded by WP_002577298.1.
- 5-phospho-beta-D-ribosylamine + L-glutamate + diphosphate <-> L-glutamine + 5-phospho-alpha-D-ribose 1-diphosphate + H2O in the system. amidophosphoribosyltransferase;phosphoribosylpyrophosphate amidotransferase (EC 2.4.2.14), encoded by WP_002574394.1 or WP_002574467.1.

hydroxymethylpyrimidine salvage
- ATP + 4-amino-2-methyl-5-pyrimidinemethanol -> ADP + 4-amino-2-methyl-5-(phosphooxymethyl)pyrimidine + H+ in the system. HMP kinase;4-amino-2-methyl-5-hydroxymethylpyrimidine kinase;hydroxymethylpyrimidine (HMP) kinase (EC 2.7.1.49), encoded by WP_002577298.1.
- 4-amino-2-methyl-5-(phosphooxymethyl)pyrimidine + ATP -> ADP + 4-amino-2-methyl-5-(diphosphooxymethyl)pyrimidine in the system. 4-amino-2-methyl-5-phosphomethylpyrimidine kinase;HMP-P kinase;4-amino-2-methyl-5-hydroxymethylpyrimidine phosphate kinase;hydroxymethylpyrimidine phosphate (HMP-P) kinase (EC 2.7.4.7), encoded by WP_002577298.1.

(S)-propane-1,2-diol degradation
- propanoyl-CoA + phosphate <-> coenzyme A + propanoyl phosphate in the system. phosphate propionyltransferase;phosphate propanoyltransferase (EC 2.3.1.222), encoded by WP_002577679.1. PMID 17158662.

L-cysteine biosynthesis IX (Trichomonas vaginalis)
- 2-oxoglutarate + 3-phospho-L-serine <-> 3-phosphooxypyruvate + L-glutamate in the system. phosphoserine transaminase;phosphoserine aminotransferase;3-phosphoserine aminotransferase (EC 2.6.1.52), encoded by WP_002568086.1.
- 3-phospho-D-glycerate + NAD+ <-> 3-phosphooxypyruvate + NADH + H+ in the system. D-3-phosphoglycerate dehydrogenase (EC 1.1.1.95), encoded by WP_002565012.1 or WP_002576975.1 or WP_002577613.1.

L-serine biosynthesis I
- 2-oxoglutarate + 3-phospho-L-serine <-> 3-phosphooxypyruvate + L-glutamate in the system. phosphoserine transaminase;phosphoserine aminotransferase;3-phosphoserine aminotransferase (EC 2.6.1.52), encoded by WP_002568086.1.
- 3-phospho-D-glycerate + NAD+ <-> 3-phosphooxypyruvate + NADH + H+ in the system. D-3-phosphoglycerate dehydrogenase (EC 1.1.1.95), encoded by WP_002565012.1 or WP_002576975.1 or WP_002577613.1.

PRPP biosynthesis
- ATP + ribose-5-phosphate <-> AMP + H+ + 5-phospho-alpha-D-ribose 1-diphosphate in the system. ribose-phosphate pyrophosphokinase;ribose-phosphate diphosphokinase (EC 2.7.6.1), encoded by WP_002568108.1.

L-threonine biosynthesis
- O-phospho-L-homoserine + H2O -> phosphate + L-threonine in the system. threonine synthase (EC 4.2.3.1), encoded by WP_002576542.1.

L-threonine degradation IV
- L-threonine -> acetaldehyde + glycine in the system. L-threonine aldolase (EC 4.1.2.48, 4.1.2.5), encoded by WP_002568448.1.

glycine biosynthesis IV
- L-threonine -> acetaldehyde + glycine in the system. L-threonine aldolase (EC 4.1.2.48, 4.1.2.5), encoded by WP_002568448.1.

L-threonine degradation V
- L-threonine -> 2-oxobutanoate + ammonium in the system. L-threonine ammonia-lyase;threonine deaminase;threonine dehydratase;L-threonine deaminase (EC 4.3.1.19), encoded by WP_002574707.1.

propanoyl CoA degradation I
- ATP + hydrogencarbonate + propanoyl-CoA <-> ADP + (S)-methylmalonyl-CoA + H+ + phosphate in the system. propionyl-CoA carboxylase;propionyl CoA carboxylase (EC 6.4.1.3), encoded by WP_002577519.1.

fermentation to 2-methylbutanoate
- acetyl-CoA + propanoate <-> acetate + propanoyl-CoA in the system. propionate CoA-transferase;propanoate-CoA transferase (EC 2.8.3.1), encoded by WP_002575424.1 or WP_002575445.1 or WP_002576086.1.

thiamine salvage II
- ATP + 5-(2-hydroxyethyl)-4-methylthiazole -> ADP + H+ + 4-methyl-5-(2-phosphooxyethyl)thiazole in the system. hydroxyethylthiazole kinase (EC 2.7.1.50), encoded by WP_002577297.1.
- 4-amino-2-methyl-5-(diphosphooxymethyl)pyrimidine + H+ + 4-methyl-5-(2-phosphooxyethyl)thiazole -> diphosphate + thiamine phosphate in the system. TMP diphosphorylase;thiamine-phosphate diphosphorylase;thiamine monophosphate pyrophosphorylase;thiamine phosphate synthase (EC 2.5.1.3), encoded by WP_002577298.1.

thiamine diphosphate biosynthesis III (Staphylococcus)
- ATP + thiamine -> AMP + H+ + thiamine diphosphate in the system. thiamine pyrophosphokinase (EC 2.7.6.2), encoded by WP_002574886.1.

thiamine diphosphate biosynthesis IV (eukaryotes)
- ATP + thiamine -> AMP + H+ + thiamine diphosphate in the system. thiamine pyrophosphokinase (EC 2.7.6.2), encoded by WP_002574886.1.
- 4-amino-2-methyl-5-(diphosphooxymethyl)pyrimidine + H+ + 4-methyl-5-(2-phosphooxyethyl)thiazole -> diphosphate + thiamine phosphate in the system. TMP diphosphorylase;thiamine-phosphate diphosphorylase;thiamine monophosphate pyrophosphorylase;thiamine phosphate synthase (EC 2.5.1.3), encoded by WP_002577298.1.

thiamine salvage III
- ATP + thiamine -> AMP + H+ + thiamine diphosphate in the system. thiamine pyrophosphokinase (EC 2.7.6.2), encoded by WP_002574886.1.

L-phenylalanine biosynthesis III (cytosolic, plants)
- prephenate + H+ <-> CO2 + 3-phenyl-2-oxopropanoate + H2O in the system. prephenate dehydratase (EC 4.2.1.51), encoded by WP_002568917.1.

D-galactosamine and N-acetyl-D-galactosamine degradation
- D-tagatofuranose 1,6-bisphosphate -> glycerone phosphate + D-glyceraldehyde 3-phosphate in the system. tagatose-1,6-bisphosphate aldolase;D-tagatose-1,6-bisphosphate aldolase;D-tagatose-1,6-diphosphate aldolase (EC 4.1.2.40), encoded by WP_002566199.1 or WP_002569778.1 or WP_002575222.1 or WP_002576703.1 or WP_002576708.1 or WP_002576734.1 or WP_002576979.1 or WP_002577308.1 or WP_002577314.1 or WP_002577357.1 or WP_002578158.1 or WP_002578161.1 or WP_002578163.1.

N-acetyl-D-galactosamine degradation
- D-tagatofuranose 1,6-bisphosphate -> glycerone phosphate + D-glyceraldehyde 3-phosphate in the system. tagatose-1,6-bisphosphate aldolase;D-tagatose-1,6-bisphosphate aldolase;D-tagatose-1,6-diphosphate aldolase (EC 4.1.2.40), encoded by WP_002566199.1 or WP_002569778.1 or WP_002575222.1 or WP_002576703.1 or WP_002576708.1 or WP_002576734.1 or WP_002576979.1 or WP_002577308.1 or WP_002577314.1 or WP_002577357.1 or WP_002578158.1 or WP_002578161.1 or WP_002578163.1.

UDP-alpha-D-glucose biosynthesis I
- alpha-D-glucopyranose 1-phosphate <-> D-glucose-6-phosphate in the system. phosphoglucomutase;alpha-phosphoglucomutase (EC 5.4.2.2), encoded by WP_002576469.1 or WP_002576505.1.

chitin biosynthesis
- alpha-D-glucopyranose 1-phosphate <-> D-glucose-6-phosphate in the system. phosphoglucomutase;alpha-phosphoglucomutase (EC 5.4.2.2), encoded by WP_002576469.1 or WP_002576505.1.
- D-glucose-6-phosphate <-> beta-D-fructofuranose 6-phosphate in the system. phosphohexose isomerase;phosphoglucose isomerase;glucose-6-phosphate isomerase;Glucose-6-phosphate isomerase;glucose 6-phosphate isomerase (EC 5.3.1.9), encoded by WP_002566351.1.

glycogen biosynthesis III (from alpha-maltose 1-phosphate)
- alpha-D-glucopyranose 1-phosphate <-> D-glucose-6-phosphate in the system. phosphoglucomutase;alpha-phosphoglucomutase (EC 5.4.2.2), encoded by WP_002576469.1 or WP_002576505.1.

glycogen degradation II
- alpha-D-glucopyranose 1-phosphate <-> D-glucose-6-phosphate in the system. phosphoglucomutase;alpha-phosphoglucomutase (EC 5.4.2.2), encoded by WP_002576469.1 or WP_002576505.1.

starch degradation III
- alpha-D-glucopyranose 1-phosphate <-> D-glucose-6-phosphate in the system. phosphoglucomutase;alpha-phosphoglucomutase (EC 5.4.2.2), encoded by WP_002576469.1 or WP_002576505.1.

starch degradation V
- alpha-D-glucopyranose 1-phosphate <-> D-glucose-6-phosphate in the system. phosphoglucomutase;alpha-phosphoglucomutase (EC 5.4.2.2), encoded by WP_002576469.1 or WP_002576505.1.

L-arginine degradation II (AST pathway)
- 2-oxoglutarate + N2-succinyl-L-ornithine <-> N2-succinyl-L-glutamate 5-semialdehyde + L-glutamate in the system. succinylornithine transaminase (EC 2.6.1.81), encoded by WP_002575800.1.

cardiolipin biosynthesis II
- CDP-DAG + sn-glycerol 3-phosphate -> CMP + 1-(3-sn-phosphatidyl)-sn-glycerol 3-phosphate + H+ in the system. CDP-diacylglycerol glycerol-3-phosphate 3-phosphatidyltransferase;phosphatidylglycerophosphate synthase;CDP-diacylglycerol--glycerol-3-phosphate 3-phosphatidyltransferase;phosphatidylglycerolphosphate synthase (EC 2.7.8.5), encoded by WP_002567517.1.

cardiolipin biosynthesis III
- CDP-DAG + sn-glycerol 3-phosphate -> CMP + 1-(3-sn-phosphatidyl)-sn-glycerol 3-phosphate + H+ in the system. CDP-diacylglycerol glycerol-3-phosphate 3-phosphatidyltransferase;phosphatidylglycerophosphate synthase;CDP-diacylglycerol--glycerol-3-phosphate 3-phosphatidyltransferase;phosphatidylglycerolphosphate synthase (EC 2.7.8.5), encoded by WP_002567517.1.

phosphatidylglycerol biosynthesis I (plastidic)
- CDP-DAG + sn-glycerol 3-phosphate -> CMP + 1-(3-sn-phosphatidyl)-sn-glycerol 3-phosphate + H+ in the system. CDP-diacylglycerol glycerol-3-phosphate 3-phosphatidyltransferase;phosphatidylglycerophosphate synthase;CDP-diacylglycerol--glycerol-3-phosphate 3-phosphatidyltransferase;phosphatidylglycerolphosphate synthase (EC 2.7.8.5), encoded by WP_002567517.1.

phosphatidylglycerol biosynthesis II (non-plastidic)
- CDP-DAG + sn-glycerol 3-phosphate -> CMP + 1-(3-sn-phosphatidyl)-sn-glycerol 3-phosphate + H+ in the system. CDP-diacylglycerol glycerol-3-phosphate 3-phosphatidyltransferase;phosphatidylglycerophosphate synthase;CDP-diacylglycerol--glycerol-3-phosphate 3-phosphatidyltransferase;phosphatidylglycerolphosphate synthase (EC 2.7.8.5), encoded by WP_002567517.1.

beta-(1,4)-mannan degradation
- alpha-D-mannose 1-phosphate <-> D-mannose-6-phosphate in the system. phosphomannomutase;phosphomannose mutase (EC 5.4.2.8), encoded by WP_002577066.1.

beta-1,4-D-mannosyl-N-acetyl-D-glucosamine degradation
- alpha-D-mannose 1-phosphate <-> D-mannose-6-phosphate in the system. phosphomannomutase;phosphomannose mutase (EC 5.4.2.8), encoded by WP_002577066.1.

sulfoacetaldehyde degradation I
- acetyl-CoA + phosphate <-> acetyl phosphate + coenzyme A in the system. phosphate acetyltransferase;phosphotransacetylase (EC 2.3.1.8), encoded by WP_002564327.1 or WP_002573872.1 or WP_002577679.1.

sulfolactate degradation II
- acetyl-CoA + phosphate <-> acetyl phosphate + coenzyme A in the system. phosphate acetyltransferase;phosphotransacetylase (EC 2.3.1.8), encoded by WP_002564327.1 or WP_002573872.1 or WP_002577679.1.

1,5-anhydrofructose degradation
- D-glucose-6-phosphate <-> beta-D-fructofuranose 6-phosphate in the system. phosphohexose isomerase;phosphoglucose isomerase;glucose-6-phosphate isomerase;Glucose-6-phosphate isomerase;glucose 6-phosphate isomerase (EC 5.3.1.9), encoded by WP_002566351.1.

D-sorbitol biosynthesis I
- D-glucose-6-phosphate <-> beta-D-fructofuranose 6-phosphate in the system. phosphohexose isomerase;phosphoglucose isomerase;glucose-6-phosphate isomerase;Glucose-6-phosphate isomerase;glucose 6-phosphate isomerase (EC 5.3.1.9), encoded by WP_002566351.1.

sucrose biosynthesis III
- D-glucose-6-phosphate <-> beta-D-fructofuranose 6-phosphate in the system. phosphohexose isomerase;phosphoglucose isomerase;glucose-6-phosphate isomerase;Glucose-6-phosphate isomerase;glucose 6-phosphate isomerase (EC 5.3.1.9), encoded by WP_002566351.1.

coenzyme A biosynthesis II (eukaryotic)
- H+ + (R)-4'-phosphopantothenoyl-L-cysteine -> CO2 + 4'-phosphopantetheine in the system. phosphopantothenoylcysteine decarboxylase;4'-phosphopantothenoylcysteine decarboxylase (EC 4.1.1.36), encoded by WP_002574216.1.
- ATP + 4'-phosphopantetheine + H+ -> 3'-dephospho-CoA + diphosphate in the system. 4'-phosphopantetheine adenylyltransferase;pantetheine-phosphate adenylyltransferase;4'-phosphopantotheine adenylyltransferase (EC 2.7.7.3), encoded by WP_002567537.1.

syringate degradation
- oxaloacetate + H+ -> CO2 + pyruvate in the system. oxaloacetate beta-decarboxylase;oxaloacetate decarboxylase (EC 4.1.1.112), encoded by WP_002572906.1 or WP_024726329.1.

oxalate degradation VI
- ATP + coenzyme A + oxalate -> AMP + oxalyl-CoA + diphosphate in the system. oxalate--CoA ligase (EC 6.2.1.8), encoded by WP_002576082.1.

D-cycloserine biosynthesis
- acetyl-CoA + L-serine -> O-acetyl-L-serine + coenzyme A in the system. serine acetyltransferase;serine O-acetyltransferase (EC 2.3.1.30), encoded by WP_002577385.1.

L-cysteine biosynthesis VII (from S-sulfo-L-cysteine)
- acetyl-CoA + L-serine -> O-acetyl-L-serine + coenzyme A in the system. serine acetyltransferase;serine O-acetyltransferase (EC 2.3.1.30), encoded by WP_002577385.1.

seleno-amino acid biosynthesis (plants)
- acetyl-CoA + L-serine -> O-acetyl-L-serine + coenzyme A in the system. serine acetyltransferase;serine O-acetyltransferase (EC 2.3.1.30), encoded by WP_002577385.1.

2,4-xylenol degradation to protocatechuate
- 4-hydroxy-3-methylbenzaldehyde + NADP+ + H2O -> 4-hydroxy-3-methylbenzoate + NADPH + 2 H+ in the system. 4-hydroxy-3-methylbenzaldehyde dehydrogenase (EC 1.2.1.96), encoded by WP_002575718.1.

L-arginine degradation I (arginase pathway)
- 2-oxoglutarate + L-ornithine <-> L-glutamate + L-glutamate-5-semialdehyde in the system. ornithine aminotransferase;ornithine delta-transaminase;ornithine delta-aminotransferase;ornithine-delta-aminotransferase (EC 2.6.1.13), encoded by WP_002575800.1.

tetrapyrrole biosynthesis II (from glycine)
- 4 porphobilinogen + H2O -> 4 ammonium + preuroporphyrinogen in the system. porphobilinogen deaminase;hydroxymethylbilane synthase (EC 2.5.1.61), encoded by WP_002574692.1.

homocysteine and cysteine interconversion
- L-cysteine + O-succinyl-L-homoserine <-> L-cystathionine + H+ + succinate in the system. cystathionine gamma-synthase;cystathionine gamma-lyase;O-succinylhomoserine(thiol)-lyase (EC 2.5.1.48), encoded by WP_002577120.1.

2'-deoxymugineic acid phytosiderophore biosynthesis
- ATP + L-methionine + H2O -> diphosphate + phosphate + S-Adenosyl-L-methionine in the system. methionine adenosyltransferase;S-adenosylmethionine synthetase;S-adenosylmethionine synthase (EC 2.5.1.6), encoded by WP_002577009.1.

L-methionine degradation I (to L-homocysteine)
- ATP + L-methionine + H2O -> diphosphate + phosphate + S-Adenosyl-L-methionine in the system. methionine adenosyltransferase;S-adenosylmethionine synthetase;S-adenosylmethionine synthase (EC 2.5.1.6), encoded by WP_002577009.1.

S-adenosyl-L-methionine biosynthesis
- ATP + L-methionine + H2O -> diphosphate + phosphate + S-Adenosyl-L-methionine in the system. methionine adenosyltransferase;S-adenosylmethionine synthetase;S-adenosylmethionine synthase (EC 2.5.1.6), encoded by WP_002577009.1.

S-adenosyl-L-methionine cycle II
- ATP + L-methionine + H2O -> diphosphate + phosphate + S-Adenosyl-L-methionine in the system. methionine adenosyltransferase;S-adenosylmethionine synthetase;S-adenosylmethionine synthase (EC 2.5.1.6), encoded by WP_002577009.1.

ethylene biosynthesis I (plants)
- ATP + L-methionine + H2O -> diphosphate + phosphate + S-Adenosyl-L-methionine in the system. methionine adenosyltransferase;S-adenosylmethionine synthetase;S-adenosylmethionine synthase (EC 2.5.1.6), encoded by WP_002577009.1.

NAD salvage pathway II (PNC IV cycle)
- beta-nicotinamide D-ribonucleotide + H2O -> ammonium + beta-nicotinate D-ribonucleotide in the system. NMN amidohydrolase (EC 3.5.1.42), encoded by WP_002574520.1.
- ATP + beta-nicotinate D-ribonucleotide + H+ -> nicotinate adenine dinucleotide + diphosphate in the system. nicotinate mononucleotide adenylyltransferase;nicotinate-mononucleotide adenylyltransferase;nicotinamide mononucleotide adenylyltransferase;nicotinate nucleotide adenylyltransferase (EC 2.7.7.18), encoded by WP_002567616.1.

nicotine degradation III (VPP pathway)
- an oxidized electron carrier + (S)-nicotine + H2O -> (S)-6-hydroxynicotine + A(H2) in the system. nicotine dehydrogenase (EC 1.5.99.4), encoded by WP_002564901.1 or WP_002573253.1.

aliphatic glucosinolate biosynthesis, side chain elongation cycle
- Amino-Acids-20 + 6-(methylsulfanyl)-2-oxohexanoate <-> 2-Oxo-carboxylates + L-dihomomethionine in the system. 2-oxo-6-methylthiohexanoate aminotransferase, encoded by WP_080637150.1.

NAD salvage pathway I (PNC VI cycle)
- ATP + beta-nicotinate D-ribonucleotide + H+ -> nicotinate adenine dinucleotide + diphosphate in the system. nicotinate mononucleotide adenylyltransferase;nicotinate-mononucleotide adenylyltransferase;nicotinamide mononucleotide adenylyltransferase;nicotinate nucleotide adenylyltransferase (EC 2.7.7.18), encoded by WP_002567616.1.

NAD salvage pathway V (PNC V cycle)
- ATP + beta-nicotinate D-ribonucleotide + H+ -> nicotinate adenine dinucleotide + diphosphate in the system. nicotinate mononucleotide adenylyltransferase;nicotinate-mononucleotide adenylyltransferase;nicotinamide mononucleotide adenylyltransferase;nicotinate nucleotide adenylyltransferase (EC 2.7.7.18), encoded by WP_002567616.1.

pyridine nucleotide cycling (plants)
- ATP + beta-nicotinate D-ribonucleotide + H+ -> nicotinate adenine dinucleotide + diphosphate in the system. nicotinate mononucleotide adenylyltransferase;nicotinate-mononucleotide adenylyltransferase;nicotinamide mononucleotide adenylyltransferase;nicotinate nucleotide adenylyltransferase (EC 2.7.7.18), encoded by WP_002567616.1.

NAD phosphorylation and dephosphorylation
- ATP + NAD+ -> ADP + NADP+ + H+ in the system. NAD kinase;NAD(+) kinase (EC 2.7.1.23), encoded by WP_002575681.1.

NAD phosphorylation and transhydrogenation
- ATP + NAD+ -> ADP + NADP+ + H+ in the system. NAD kinase;NAD(+) kinase (EC 2.7.1.23), encoded by WP_002575681.1.

NAD/NADH phosphorylation and dephosphorylation
- ATP + NAD+ -> ADP + NADP+ + H+ in the system. NAD kinase;NAD(+) kinase (EC 2.7.1.23), encoded by WP_002575681.1.

NAD/NADP-NADH/NADPH mitochondrial interconversion (yeast)
- ATP + NAD+ -> ADP + NADP+ + H+ in the system. NAD kinase;NAD(+) kinase (EC 2.7.1.23), encoded by WP_002575681.1.

creatinine degradation II
- N-carbamoylsarcosine + 2 H+ + H2O -> ammonium + CO2 + sarcosine in the system. N-carbamoylsarcosine amidohydrolase (EC 3.5.1.59), encoded by WP_002564882.1.

peptidoglycan maturation (meso-diaminopimelate containing)
- CPD-17927 + CPD-17931 -> a nascent peptidoglycan with D,D cross-links (meso-diaminopimelate containing) + D-alanine in the system. peptidoglycan DD-transpeptidase (EC 3.4.16.4), encoded by WP_002577230.1.
- CPD-17927 + H2O -> CPD-17926 + D-alanine in the system. D-alanyl-D-alanine carboxypeptidase;peptidoglycan DD-carboxypeptidase (EC 3.4.16.4), encoded by WP_002573703.1 or WP_002577148.1 or WP_002577230.1 or WP_034556819.1.

myo-, chiro- and scyllo-inositol degradation
- myo-inositol + NAD+ <-> scyllo-inosose + NADH + H+ in the system. myo-inositol 2-dehydrogenase (EC 1.1.1.18), encoded by WP_002577171.1. PMID 20133360.

S-methyl-5'-thioadenosine degradation IV
- S-methyl-5'-thioadenosine + H2O -> adenine + 5-(methylsulfanyl)-alpha-D-ribose in the system. 5'-methylthioadenosine nucleosidase;MTA nucleosidase (EC 3.2.2.16), encoded by WP_002575753.1 or WP_002577200.1.

formaldehyde oxidation VII (THF pathway)
- (-)CH2H4folate + NADP+ <-> 5-10-METHENYL-THF-GLU-N + NADPH in the system. NADP-dependent methylene tetrahydrofolate dehydrogenase;NADP+-dependent methylenetetrahydrofolate dehydrogenase;NADP-dependent methylenetetrahydrofolate dehydrogenase;5,10-methylenetetrahydrofolate:NADP+ oxidoreductase (EC 1.5.1.5), encoded by WP_002575914.1.
- 5-10-METHENYL-THF-GLU-N + H2O <-> FORMYL-THF-GLU-N + H+ in the system. methenyl tetrahydrofolate cyclohydrolase;methenyltetrahydrofolate cyclohydrolase;5,10-methenyltetrahydrofolate 5-hydrolase (decyclizing);5,10-methenyl-tetrahydropteroyl-[gamma-Glu] 5-hydrolase (decyclizing) (EC 3.5.4.9), encoded by WP_002575914.1 or WP_002575915.1.

L-histidine degradation III
- 5-10-METHENYL-THF-GLU-N + H2O <-> FORMYL-THF-GLU-N + H+ in the system. methenyl tetrahydrofolate cyclohydrolase;methenyltetrahydrofolate cyclohydrolase;5,10-methenyltetrahydrofolate 5-hydrolase (decyclizing);5,10-methenyl-tetrahydropteroyl-[gamma-Glu] 5-hydrolase (decyclizing) (EC 3.5.4.9), encoded by WP_002575914.1 or WP_002575915.1.

methanol oxidation to formaldehyde II
- methanol + NAD+ <-> formaldehyde + NADH + H+ in the system. methanol dehydrogenase;formaldehyde reductase (EC 1.1.1.244), encoded by WP_002577924.1.

3-hydroxy-L-homotyrosine biosynthesis
- acetyl-CoA + 3-(4-hydroxyphenyl)pyruvate + H2O -> coenzyme A + 2-(4-hydroxybenzyl)-malate + H+ in the system. 2-(4-hydroxybenzyl)-malate synthase, encoded by WP_002568330.1. PMID 22998630.

hyaluronan degradation
- 3-(4-deoxy-beta-D-gluc-4-enuronosyl)-N-acetyl-D-glucosamine + H2O -> 4-deoxy-L-threo-hex-4-enopyranuronate + N-Acetyl-D-glucosamine in the system. unsaturated hyaluronan disaccharide hydrolase (EC 3.2.1.179, 3.2.1.180), encoded by WP_002573860.1 or WP_002573917.1 or WP_002574012.1. PMID 16630576, 10441389, 15148314, 4730325.

mandelate degradation I
- (R)-mandelate -> (S)-mandelate in the system. mandelate racemase (EC 5.1.2.2), encoded by WP_002575300.1.

C4 photosynthetic carbon assimilation cycle, NADP-ME type
- (S)-malate + NADP+ -> CO2 + NADPH + pyruvate in the system. malate dehydrogenase (oxaloacetate-decarboxylating) (NADP+) (EC 1.1.1.40), encoded by WP_002574413.1 or WP_002575219.1 or WP_002578249.1.

leukotriene biosynthesis
- leukotriene-D4 + H2O -> leukotriene-E4 + glycine in the system. LTE4 dipeptidase;LTD4 dipeptidase 2 (EC 3.4.13.19), encoded by WP_002575326.1.